Sphingoglycolipid metabolism in Saccharomyces cerevisiae S288C
Subsystem of Model Exported from COBRA Toolbox (hongzhonglu/yeast_GEM_multi_omics_analysis), a genome-scale metabolic model of Saccharomyces cerevisiae S288C. It holds 83 reactions and 3 genes.

1. inositolphosphotransferase (PI (1-16:0, 2-16:1) MIPC-A (C24)) (r_3348)
   mannosylinositol phosphorylceramide A (C24) + 1-phosphatidyl-1D-myo-inositol (1-16:0, 2-16:1) -> inositol phosphomannosylinositol phosphoceramide A (C24) + diglyceride (1-16:0, 2-16:1)  (cytoplasm)
   Genes: IPT1

2. inositolphosphotransferase (PI (1-16:1, 2-16:1) MIPC-A (C24)) (r_3349)
   mannosylinositol phosphorylceramide A (C24) + 1-phosphatidyl-1D-myo-inositol (1-16:1, 2-16:1) -> inositol phosphomannosylinositol phosphoceramide A (C24) + diglyceride (1-16:1, 2-16:1)  (cytoplasm)
   Genes: IPT1

3. inositolphosphotransferase (PI (1-18:0, 2-16:1) MIPC-A (C24)) (r_3350)
   mannosylinositol phosphorylceramide A (C24) + 1-phosphatidyl-1D-myo-inositol (1-18:0, 2-16:1) -> inositol phosphomannosylinositol phosphoceramide A (C24) + diglyceride (1-18:0, 2-16:1)  (cytoplasm)
   Genes: IPT1

4. inositolphosphotransferase (PI (1-18:1, 2-16:1) MIPC-A (C24)) (r_3351)
   mannosylinositol phosphorylceramide A (C24) + 1-phosphatidyl-1D-myo-inositol (1-18:1, 2-16:1) -> inositol phosphomannosylinositol phosphoceramide A (C24) + diglyceride (1-18:1, 2-16:1)  (cytoplasm)
   Genes: IPT1

5. inositolphosphotransferase (PI (1-16:0, 2-18:1) MIPC-A (C24)) (r_3352)
   mannosylinositol phosphorylceramide A (C24) + 1-phosphatidyl-1D-myo-inositol (1-16:0, 2-18:1) -> inositol phosphomannosylinositol phosphoceramide A (C24) + diglyceride (1-16:0, 2-18:1)  (cytoplasm)
   Genes: IPT1

6. inositolphosphotransferase (PI (1-16:1, 2-18:1) MIPC-A (C24)) (r_3353)
   mannosylinositol phosphorylceramide A (C24) + 1-phosphatidyl-1D-myo-inositol (1-16:1, 2-18:1) -> inositol phosphomannosylinositol phosphoceramide A (C24) + diglyceride (1-16:1, 2-18:1)  (cytoplasm)
   Genes: IPT1

7. inositolphosphotransferase (PI (1-18:0, 2-18:1) MIPC-A (C24)) (r_3354)
   mannosylinositol phosphorylceramide A (C24) + 1-phosphatidyl-1D-myo-inositol (1-18:0, 2-18:1) -> inositol phosphomannosylinositol phosphoceramide A (C24) + diglyceride (1-18:0, 2-18:1)  (cytoplasm)
   Genes: IPT1

8. inositolphosphotransferase (PI (1-18:1, 2-18:1) MIPC-A (C24)) (r_3355)
   mannosylinositol phosphorylceramide A (C24) + 1-phosphatidyl-1D-myo-inositol (1-18:1, 2-18:1) -> inositol phosphomannosylinositol phosphoceramide A (C24) + diglyceride (1-18:1, 2-18:1)  (cytoplasm)
   Genes: IPT1

9. inositolphosphotransferase (PI (1-16:0, 2-16:1) MIPC-A (C26)) (r_3356)
   mannosylinositol phosphorylceramide A (C26) + 1-phosphatidyl-1D-myo-inositol (1-16:0, 2-16:1) -> inositol phosphomannosylinositol phosphoceramide A (C26) + diglyceride (1-16:0, 2-16:1)  (cytoplasm)
   Genes: IPT1

10. inositolphosphotransferase (PI (1-16:1, 2-16:1) MIPC-A (C26)) (r_3357)
   mannosylinositol phosphorylceramide A (C26) + 1-phosphatidyl-1D-myo-inositol (1-16:1, 2-16:1) -> inositol phosphomannosylinositol phosphoceramide A (C26) + diglyceride (1-16:1, 2-16:1)  (cytoplasm)
   Genes: IPT1

11. inositolphosphotransferase (PI (1-18:0, 2-16:1) MIPC-A (C26)) (r_3358)
   mannosylinositol phosphorylceramide A (C26) + 1-phosphatidyl-1D-myo-inositol (1-18:0, 2-16:1) -> inositol phosphomannosylinositol phosphoceramide A (C26) + diglyceride (1-18:0, 2-16:1)  (cytoplasm)
   Genes: IPT1

12. inositolphosphotransferase (PI (1-18:1, 2-16:1) MIPC-A (C26)) (r_3359)
   mannosylinositol phosphorylceramide A (C26) + 1-phosphatidyl-1D-myo-inositol (1-18:1, 2-16:1) -> inositol phosphomannosylinositol phosphoceramide A (C26) + diglyceride (1-18:1, 2-16:1)  (cytoplasm)
   Genes: IPT1

13. inositolphosphotransferase (PI (1-16:0, 2-18:1) MIPC-A (C26)) (r_3360)
   mannosylinositol phosphorylceramide A (C26) + 1-phosphatidyl-1D-myo-inositol (1-16:0, 2-18:1) -> inositol phosphomannosylinositol phosphoceramide A (C26) + diglyceride (1-16:0, 2-18:1)  (cytoplasm)
   Genes: IPT1

14. inositolphosphotransferase (PI (1-16:1, 2-18:1) MIPC-A (C26)) (r_3361)
   mannosylinositol phosphorylceramide A (C26) + 1-phosphatidyl-1D-myo-inositol (1-16:1, 2-18:1) -> inositol phosphomannosylinositol phosphoceramide A (C26) + diglyceride (1-16:1, 2-18:1)  (cytoplasm)
   Genes: IPT1

15. inositolphosphotransferase (PI (1-18:0, 2-18:1) MIPC-A (C26)) (r_3362)
   mannosylinositol phosphorylceramide A (C26) + 1-phosphatidyl-1D-myo-inositol (1-18:0, 2-18:1) -> inositol phosphomannosylinositol phosphoceramide A (C26) + diglyceride (1-18:0, 2-18:1)  (cytoplasm)
   Genes: IPT1

16. inositolphosphotransferase (PI (1-18:1, 2-18:1) MIPC-A (C26)) (r_3363)
   mannosylinositol phosphorylceramide A (C26) + 1-phosphatidyl-1D-myo-inositol (1-18:1, 2-18:1) -> inositol phosphomannosylinositol phosphoceramide A (C26) + diglyceride (1-18:1, 2-18:1)  (cytoplasm)
   Genes: IPT1

17. inositolphosphotransferase (PI (1-16:0, 2-16:1) MIPC-B' (C24)) (r_3364)
   mannosylinositol phosphorylceramide B' (C24) + 1-phosphatidyl-1D-myo-inositol (1-16:0, 2-16:1) -> inositol phosphomannosylinositol phosphoceramide B' (C24) + diglyceride (1-16:0, 2-16:1)  (cytoplasm)
   Genes: IPT1

18. inositolphosphotransferase (PI (1-16:1, 2-16:1) MIPC-B' (C24)) (r_3365)
   mannosylinositol phosphorylceramide B' (C24) + 1-phosphatidyl-1D-myo-inositol (1-16:1, 2-16:1) -> inositol phosphomannosylinositol phosphoceramide B' (C24) + diglyceride (1-16:1, 2-16:1)  (cytoplasm)
   Genes: IPT1

19. inositolphosphotransferase (PI (1-18:0, 2-16:1) MIPC-B' (C24)) (r_3366)
   mannosylinositol phosphorylceramide B' (C24) + 1-phosphatidyl-1D-myo-inositol (1-18:0, 2-16:1) -> inositol phosphomannosylinositol phosphoceramide B' (C24) + diglyceride (1-18:0, 2-16:1)  (cytoplasm)
   Genes: IPT1

20. inositolphosphotransferase (PI (1-18:1, 2-16:1) MIPC-B' (C24)) (r_3367)
   mannosylinositol phosphorylceramide B' (C24) + 1-phosphatidyl-1D-myo-inositol (1-18:1, 2-16:1) -> inositol phosphomannosylinositol phosphoceramide B' (C24) + diglyceride (1-18:1, 2-16:1)  (cytoplasm)
   Genes: IPT1

21. inositolphosphotransferase (PI (1-16:0, 2-18:1) MIPC-B' (C24)) (r_3368)
   mannosylinositol phosphorylceramide B' (C24) + 1-phosphatidyl-1D-myo-inositol (1-16:0, 2-18:1) -> inositol phosphomannosylinositol phosphoceramide B' (C24) + diglyceride (1-16:0, 2-18:1)  (cytoplasm)
   Genes: IPT1

22. inositolphosphotransferase (PI (1-16:1, 2-18:1) MIPC-B' (C24)) (r_3369)
   mannosylinositol phosphorylceramide B' (C24) + 1-phosphatidyl-1D-myo-inositol (1-16:1, 2-18:1) -> inositol phosphomannosylinositol phosphoceramide B' (C24) + diglyceride (1-16:1, 2-18:1)  (cytoplasm)
   Genes: IPT1

23. inositolphosphotransferase (PI (1-18:0, 2-18:1) MIPC-B' (C24)) (r_3370)
   mannosylinositol phosphorylceramide B' (C24) + 1-phosphatidyl-1D-myo-inositol (1-18:0, 2-18:1) -> inositol phosphomannosylinositol phosphoceramide B' (C24) + diglyceride (1-18:0, 2-18:1)  (cytoplasm)
   Genes: IPT1

24. inositolphosphotransferase (PI (1-18:1, 2-18:1) MIPC-B' (C24)) (r_3371)
   mannosylinositol phosphorylceramide B' (C24) + 1-phosphatidyl-1D-myo-inositol (1-18:1, 2-18:1) -> inositol phosphomannosylinositol phosphoceramide B' (C24) + diglyceride (1-18:1, 2-18:1)  (cytoplasm)
   Genes: IPT1

25. inositolphosphotransferase (PI (1-16:0, 2-16:1) MIPC-B' (C26)) (r_3372)
   mannosylinositol phosphorylceramide B' (C26) + 1-phosphatidyl-1D-myo-inositol (1-16:0, 2-16:1) -> inositol phosphomannosylinositol phosphoceramide B' (C26) + diglyceride (1-16:0, 2-16:1)  (cytoplasm)
   Genes: IPT1

26. inositolphosphotransferase (PI (1-16:1, 2-16:1) MIPC-B' (C26)) (r_3373)
   mannosylinositol phosphorylceramide B' (C26) + 1-phosphatidyl-1D-myo-inositol (1-16:1, 2-16:1) -> inositol phosphomannosylinositol phosphoceramide B' (C26) + diglyceride (1-16:1, 2-16:1)  (cytoplasm)
   Genes: IPT1

27. inositolphosphotransferase (PI (1-18:0, 2-16:1) MIPC-B' (C26)) (r_3374)
   mannosylinositol phosphorylceramide B' (C26) + 1-phosphatidyl-1D-myo-inositol (1-18:0, 2-16:1) -> inositol phosphomannosylinositol phosphoceramide B' (C26) + diglyceride (1-18:0, 2-16:1)  (cytoplasm)
   Genes: IPT1

28. inositolphosphotransferase (PI (1-18:1, 2-16:1) MIPC-B' (C26)) (r_3375)
   mannosylinositol phosphorylceramide B' (C26) + 1-phosphatidyl-1D-myo-inositol (1-18:1, 2-16:1) -> inositol phosphomannosylinositol phosphoceramide B' (C26) + diglyceride (1-18:1, 2-16:1)  (cytoplasm)
   Genes: IPT1

29. inositolphosphotransferase (PI (1-16:0, 2-18:1) MIPC-B' (C26)) (r_3376)
   mannosylinositol phosphorylceramide B' (C26) + 1-phosphatidyl-1D-myo-inositol (1-16:0, 2-18:1) -> inositol phosphomannosylinositol phosphoceramide B' (C26) + diglyceride (1-16:0, 2-18:1)  (cytoplasm)
   Genes: IPT1

30. inositolphosphotransferase (PI (1-16:1, 2-18:1) MIPC-B' (C26)) (r_3377)
   mannosylinositol phosphorylceramide B' (C26) + 1-phosphatidyl-1D-myo-inositol (1-16:1, 2-18:1) -> inositol phosphomannosylinositol phosphoceramide B' (C26) + diglyceride (1-16:1, 2-18:1)  (cytoplasm)
   Genes: IPT1

31. inositolphosphotransferase (PI (1-18:0, 2-18:1) MIPC-B' (C26)) (r_3378)
   mannosylinositol phosphorylceramide B' (C26) + 1-phosphatidyl-1D-myo-inositol (1-18:0, 2-18:1) -> inositol phosphomannosylinositol phosphoceramide B' (C26) + diglyceride (1-18:0, 2-18:1)  (cytoplasm)
   Genes: IPT1

32. inositolphosphotransferase (PI (1-18:1, 2-18:1) MIPC-B' (C26)) (r_3379)
   mannosylinositol phosphorylceramide B' (C26) + 1-phosphatidyl-1D-myo-inositol (1-18:1, 2-18:1) -> inositol phosphomannosylinositol phosphoceramide B' (C26) + diglyceride (1-18:1, 2-18:1)  (cytoplasm)
   Genes: IPT1

33. inositolphosphotransferase (PI (1-16:0, 2-16:1) MIPC-B (C24)) (r_3380)
   mannosylinositol phosphorylceramide B (C24) + 1-phosphatidyl-1D-myo-inositol (1-16:0, 2-16:1) -> inositol phosphomannosylinositol phosphoceramide B (C24) + diglyceride (1-16:0, 2-16:1)  (cytoplasm)
   Genes: IPT1

34. inositolphosphotransferase (PI (1-16:1, 2-16:1) MIPC-B (C24)) (r_3381)
   mannosylinositol phosphorylceramide B (C24) + 1-phosphatidyl-1D-myo-inositol (1-16:1, 2-16:1) -> inositol phosphomannosylinositol phosphoceramide B (C24) + diglyceride (1-16:1, 2-16:1)  (cytoplasm)
   Genes: IPT1

35. inositolphosphotransferase (PI (1-18:0, 2-16:1) MIPC-B (C24)) (r_3382)
   mannosylinositol phosphorylceramide B (C24) + 1-phosphatidyl-1D-myo-inositol (1-18:0, 2-16:1) -> inositol phosphomannosylinositol phosphoceramide B (C24) + diglyceride (1-18:0, 2-16:1)  (cytoplasm)
   Genes: IPT1

36. inositolphosphotransferase (PI (1-18:1, 2-16:1) MIPC-B (C24)) (r_3383)
   mannosylinositol phosphorylceramide B (C24) + 1-phosphatidyl-1D-myo-inositol (1-18:1, 2-16:1) -> inositol phosphomannosylinositol phosphoceramide B (C24) + diglyceride (1-18:1, 2-16:1)  (cytoplasm)
   Genes: IPT1

37. inositolphosphotransferase (PI (1-16:0, 2-18:1) MIPC-B (C24)) (r_3384)
   mannosylinositol phosphorylceramide B (C24) + 1-phosphatidyl-1D-myo-inositol (1-16:0, 2-18:1) -> inositol phosphomannosylinositol phosphoceramide B (C24) + diglyceride (1-16:0, 2-18:1)  (cytoplasm)
   Genes: IPT1

38. inositolphosphotransferase (PI (1-16:1, 2-18:1) MIPC-B (C24)) (r_3385)
   mannosylinositol phosphorylceramide B (C24) + 1-phosphatidyl-1D-myo-inositol (1-16:1, 2-18:1) -> inositol phosphomannosylinositol phosphoceramide B (C24) + diglyceride (1-16:1, 2-18:1)  (cytoplasm)
   Genes: IPT1

39. inositolphosphotransferase (PI (1-18:0, 2-18:1) MIPC-B (C24)) (r_3386)
   mannosylinositol phosphorylceramide B (C24) + 1-phosphatidyl-1D-myo-inositol (1-18:0, 2-18:1) -> inositol phosphomannosylinositol phosphoceramide B (C24) + diglyceride (1-18:0, 2-18:1)  (cytoplasm)
   Genes: IPT1

40. inositolphosphotransferase (PI (1-18:1, 2-18:1) MIPC-B (C24)) (r_3387)
   mannosylinositol phosphorylceramide B (C24) + 1-phosphatidyl-1D-myo-inositol (1-18:1, 2-18:1) -> inositol phosphomannosylinositol phosphoceramide B (C24) + diglyceride (1-18:1, 2-18:1)  (cytoplasm)
   Genes: IPT1

41. inositolphosphotransferase (PI (1-16:0, 2-16:1) MIPC-B (C26)) (r_3388)
   mannosylinositol phosphorylceramide B (C26) + 1-phosphatidyl-1D-myo-inositol (1-16:0, 2-16:1) -> inositol phosphomannosylinositol phosphoceramide B (C26) + diglyceride (1-16:0, 2-16:1)  (cytoplasm)
   Genes: IPT1

42. inositolphosphotransferase (PI (1-16:1, 2-16:1) MIPC-B (C26)) (r_3389)
   mannosylinositol phosphorylceramide B (C26) + 1-phosphatidyl-1D-myo-inositol (1-16:1, 2-16:1) -> inositol phosphomannosylinositol phosphoceramide B (C26) + diglyceride (1-16:1, 2-16:1)  (cytoplasm)
   Genes: IPT1

43. inositolphosphotransferase (PI (1-18:0, 2-16:1) MIPC-B (C26)) (r_3390)
   mannosylinositol phosphorylceramide B (C26) + 1-phosphatidyl-1D-myo-inositol (1-18:0, 2-16:1) -> inositol phosphomannosylinositol phosphoceramide B (C26) + diglyceride (1-18:0, 2-16:1)  (cytoplasm)
   Genes: IPT1

44. inositolphosphotransferase (PI (1-18:1, 2-16:1) MIPC-B (C26)) (r_3391)
   mannosylinositol phosphorylceramide B (C26) + 1-phosphatidyl-1D-myo-inositol (1-18:1, 2-16:1) -> inositol phosphomannosylinositol phosphoceramide B (C26) + diglyceride (1-18:1, 2-16:1)  (cytoplasm)
   Genes: IPT1

45. inositolphosphotransferase (PI (1-16:0, 2-18:1) MIPC-B (C26)) (r_3392)
   mannosylinositol phosphorylceramide B (C26) + 1-phosphatidyl-1D-myo-inositol (1-16:0, 2-18:1) -> inositol phosphomannosylinositol phosphoceramide B (C26) + diglyceride (1-16:0, 2-18:1)  (cytoplasm)
   Genes: IPT1

46. inositolphosphotransferase (PI (1-16:1, 2-18:1) MIPC-B (C26)) (r_3393)
   mannosylinositol phosphorylceramide B (C26) + 1-phosphatidyl-1D-myo-inositol (1-16:1, 2-18:1) -> inositol phosphomannosylinositol phosphoceramide B (C26) + diglyceride (1-16:1, 2-18:1)  (cytoplasm)
   Genes: IPT1

47. inositolphosphotransferase (PI (1-18:0, 2-18:1) MIPC-B (C26)) (r_3394)
   mannosylinositol phosphorylceramide B (C26) + 1-phosphatidyl-1D-myo-inositol (1-18:0, 2-18:1) -> inositol phosphomannosylinositol phosphoceramide B (C26) + diglyceride (1-18:0, 2-18:1)  (cytoplasm)
   Genes: IPT1

48. inositolphosphotransferase (PI (1-18:1, 2-18:1) MIPC-B (C26)) (r_3395)
   mannosylinositol phosphorylceramide B (C26) + 1-phosphatidyl-1D-myo-inositol (1-18:1, 2-18:1) -> inositol phosphomannosylinositol phosphoceramide B (C26) + diglyceride (1-18:1, 2-18:1)  (cytoplasm)
   Genes: IPT1

49. inositolphosphotransferase (PI (1-16:0, 2-16:1) MIPC-C (C24)) (r_3396)
   mannosylinositol phosphorylceramide C (C24) + 1-phosphatidyl-1D-myo-inositol (1-16:0, 2-16:1) -> inositol phosphomannosylinositol phosphoceramide C (C24) + diglyceride (1-16:0, 2-16:1)  (cytoplasm)
   Genes: IPT1

50. inositolphosphotransferase (PI (1-16:1, 2-16:1) MIPC-C (C24)) (r_3397)
   mannosylinositol phosphorylceramide C (C24) + 1-phosphatidyl-1D-myo-inositol (1-16:1, 2-16:1) -> inositol phosphomannosylinositol phosphoceramide C (C24) + diglyceride (1-16:1, 2-16:1)  (cytoplasm)
   Genes: IPT1

51. inositolphosphotransferase (PI (1-18:0, 2-16:1) MIPC-C (C24)) (r_3398)
   mannosylinositol phosphorylceramide C (C24) + 1-phosphatidyl-1D-myo-inositol (1-18:0, 2-16:1) -> inositol phosphomannosylinositol phosphoceramide C (C24) + diglyceride (1-18:0, 2-16:1)  (cytoplasm)
   Genes: IPT1

52. inositolphosphotransferase (PI (1-18:1, 2-16:1) MIPC-C (C24)) (r_3399)
   mannosylinositol phosphorylceramide C (C24) + 1-phosphatidyl-1D-myo-inositol (1-18:1, 2-16:1) -> inositol phosphomannosylinositol phosphoceramide C (C24) + diglyceride (1-18:1, 2-16:1)  (cytoplasm)
   Genes: IPT1

53. inositolphosphotransferase (PI (1-16:0, 2-18:1) MIPC-C (C24)) (r_3400)
   mannosylinositol phosphorylceramide C (C24) + 1-phosphatidyl-1D-myo-inositol (1-16:0, 2-18:1) -> inositol phosphomannosylinositol phosphoceramide C (C24) + diglyceride (1-16:0, 2-18:1)  (cytoplasm)
   Genes: IPT1

54. inositolphosphotransferase (PI (1-16:1, 2-18:1) MIPC-C (C24)) (r_3401)
   mannosylinositol phosphorylceramide C (C24) + 1-phosphatidyl-1D-myo-inositol (1-16:1, 2-18:1) -> inositol phosphomannosylinositol phosphoceramide C (C24) + diglyceride (1-16:1, 2-18:1)  (cytoplasm)
   Genes: IPT1

55. inositolphosphotransferase (PI (1-18:0, 2-18:1) MIPC-C (C24)) (r_3402)
   mannosylinositol phosphorylceramide C (C24) + 1-phosphatidyl-1D-myo-inositol (1-18:0, 2-18:1) -> inositol phosphomannosylinositol phosphoceramide C (C24) + diglyceride (1-18:0, 2-18:1)  (cytoplasm)
   Genes: IPT1

56. inositolphosphotransferase (PI (1-18:1, 2-18:1) MIPC-C (C24)) (r_3403)
   mannosylinositol phosphorylceramide C (C24) + 1-phosphatidyl-1D-myo-inositol (1-18:1, 2-18:1) -> inositol phosphomannosylinositol phosphoceramide C (C24) + diglyceride (1-18:1, 2-18:1)  (cytoplasm)
   Genes: IPT1

57. inositolphosphotransferase (PI (1-16:0, 2-16:1) MIPC-C (C26)) (r_3404)
   mannosylinositol phosphorylceramide C (C26) + 1-phosphatidyl-1D-myo-inositol (1-16:0, 2-16:1) -> inositol phosphomannosylinositol phosphoceramide C (C26) + diglyceride (1-16:0, 2-16:1)  (cytoplasm)
   Genes: IPT1

58. inositolphosphotransferase (PI (1-16:1, 2-16:1) MIPC-C (C26)) (r_3405)
   mannosylinositol phosphorylceramide C (C26) + 1-phosphatidyl-1D-myo-inositol (1-16:1, 2-16:1) -> inositol phosphomannosylinositol phosphoceramide C (C26) + diglyceride (1-16:1, 2-16:1)  (cytoplasm)
   Genes: IPT1

59. inositolphosphotransferase (PI (1-18:0, 2-16:1) MIPC-C (C26)) (r_3406)
   mannosylinositol phosphorylceramide C (C26) + 1-phosphatidyl-1D-myo-inositol (1-18:0, 2-16:1) -> inositol phosphomannosylinositol phosphoceramide C (C26) + diglyceride (1-18:0, 2-16:1)  (cytoplasm)
   Genes: IPT1

60. inositolphosphotransferase (PI (1-18:1, 2-16:1) MIPC-C (C26)) (r_3407)
   mannosylinositol phosphorylceramide C (C26) + 1-phosphatidyl-1D-myo-inositol (1-18:1, 2-16:1) -> inositol phosphomannosylinositol phosphoceramide C (C26) + diglyceride (1-18:1, 2-16:1)  (cytoplasm)
   Genes: IPT1

61. inositolphosphotransferase (PI (1-16:0, 2-18:1) MIPC-C (C26)) (r_3408)
   mannosylinositol phosphorylceramide C (C26) + 1-phosphatidyl-1D-myo-inositol (1-16:0, 2-18:1) -> inositol phosphomannosylinositol phosphoceramide C (C26) + diglyceride (1-16:0, 2-18:1)  (cytoplasm)
   Genes: IPT1

62. inositolphosphotransferase (PI (1-16:1, 2-18:1) MIPC-C (C26)) (r_3409)
   mannosylinositol phosphorylceramide C (C26) + 1-phosphatidyl-1D-myo-inositol (1-16:1, 2-18:1) -> inositol phosphomannosylinositol phosphoceramide C (C26) + diglyceride (1-16:1, 2-18:1)  (cytoplasm)
   Genes: IPT1

63. inositolphosphotransferase (PI (1-18:0, 2-18:1) MIPC-C (C26)) (r_3410)
   mannosylinositol phosphorylceramide C (C26) + 1-phosphatidyl-1D-myo-inositol (1-18:0, 2-18:1) -> inositol phosphomannosylinositol phosphoceramide C (C26) + diglyceride (1-18:0, 2-18:1)  (cytoplasm)
   Genes: IPT1

64. inositolphosphotransferase (PI (1-18:1, 2-18:1) MIPC-C (C26)) (r_3411)
   mannosylinositol phosphorylceramide C (C26) + 1-phosphatidyl-1D-myo-inositol (1-18:1, 2-18:1) -> inositol phosphomannosylinositol phosphoceramide C (C26) + diglyceride (1-18:1, 2-18:1)  (cytoplasm)
   Genes: IPT1

65. inositolphosphotransferase (PI (1-16:0, 2-16:1) MIPC-D (C24)) (r_3412)
   mannosylinositol phosphorylceramide D (C24) + 1-phosphatidyl-1D-myo-inositol (1-16:0, 2-16:1) -> inositol phosphomannosylinositol phosphoceramide D (C24) + diglyceride (1-16:0, 2-16:1)  (cytoplasm)
   Genes: IPT1

66. inositolphosphotransferase (PI (1-16:1, 2-16:1) MIPC-D (C24)) (r_3413)
   mannosylinositol phosphorylceramide D (C24) + 1-phosphatidyl-1D-myo-inositol (1-16:1, 2-16:1) -> inositol phosphomannosylinositol phosphoceramide D (C24) + diglyceride (1-16:1, 2-16:1)  (cytoplasm)
   Genes: IPT1

67. inositolphosphotransferase (PI (1-18:0, 2-16:1) MIPC-D (C24)) (r_3414)
   mannosylinositol phosphorylceramide D (C24) + 1-phosphatidyl-1D-myo-inositol (1-18:0, 2-16:1) -> inositol phosphomannosylinositol phosphoceramide D (C24) + diglyceride (1-18:0, 2-16:1)  (cytoplasm)
   Genes: IPT1

68. inositolphosphotransferase (PI (1-18:1, 2-16:1) MIPC-D (C24)) (r_3415)
   mannosylinositol phosphorylceramide D (C24) + 1-phosphatidyl-1D-myo-inositol (1-18:1, 2-16:1) -> inositol phosphomannosylinositol phosphoceramide D (C24) + diglyceride (1-18:1, 2-16:1)  (cytoplasm)
   Genes: IPT1

69. inositolphosphotransferase (PI (1-16:0, 2-18:1) MIPC-D (C24)) (r_3416)
   mannosylinositol phosphorylceramide D (C24) + 1-phosphatidyl-1D-myo-inositol (1-16:0, 2-18:1) -> inositol phosphomannosylinositol phosphoceramide D (C24) + diglyceride (1-16:0, 2-18:1)  (cytoplasm)
   Genes: IPT1

70. inositolphosphotransferase (PI (1-16:1, 2-18:1) MIPC-D (C24)) (r_3417)
   mannosylinositol phosphorylceramide D (C24) + 1-phosphatidyl-1D-myo-inositol (1-16:1, 2-18:1) -> inositol phosphomannosylinositol phosphoceramide D (C24) + diglyceride (1-16:1, 2-18:1)  (cytoplasm)
   Genes: IPT1

71. inositolphosphotransferase (PI (1-18:0, 2-18:1) MIPC-D (C24)) (r_3418)
   mannosylinositol phosphorylceramide D (C24) + 1-phosphatidyl-1D-myo-inositol (1-18:0, 2-18:1) -> inositol phosphomannosylinositol phosphoceramide D (C24) + diglyceride (1-18:0, 2-18:1)  (cytoplasm)
   Genes: IPT1

72. inositolphosphotransferase (PI (1-18:1, 2-18:1) MIPC-D (C24)) (r_3419)
   mannosylinositol phosphorylceramide D (C24) + 1-phosphatidyl-1D-myo-inositol (1-18:1, 2-18:1) -> inositol phosphomannosylinositol phosphoceramide D (C24) + diglyceride (1-18:1, 2-18:1)  (cytoplasm)
   Genes: IPT1

73. inositolphosphotransferase (PI (1-16:0, 2-16:1) MIPC-D (C26)) (r_3420)
   mannosylinositol phosphorylceramide D (C26) + 1-phosphatidyl-1D-myo-inositol (1-16:0, 2-16:1) -> inositol phosphomannosylinositol phosphoceramide D (C26) + diglyceride (1-16:0, 2-16:1)  (cytoplasm)
   Genes: IPT1

74. inositolphosphotransferase (PI (1-16:1, 2-16:1) MIPC-D (C26)) (r_3421)
   mannosylinositol phosphorylceramide D (C26) + 1-phosphatidyl-1D-myo-inositol (1-16:1, 2-16:1) -> inositol phosphomannosylinositol phosphoceramide D (C26) + diglyceride (1-16:1, 2-16:1)  (cytoplasm)
   Genes: IPT1

75. inositolphosphotransferase (PI (1-18:0, 2-16:1) MIPC-D (C26)) (r_3422)
   mannosylinositol phosphorylceramide D (C26) + 1-phosphatidyl-1D-myo-inositol (1-18:0, 2-16:1) -> inositol phosphomannosylinositol phosphoceramide D (C26) + diglyceride (1-18:0, 2-16:1)  (cytoplasm)
   Genes: IPT1

76. inositolphosphotransferase (PI (1-18:1, 2-16:1) MIPC-D (C26)) (r_3423)
   mannosylinositol phosphorylceramide D (C26) + 1-phosphatidyl-1D-myo-inositol (1-18:1, 2-16:1) -> inositol phosphomannosylinositol phosphoceramide D (C26) + diglyceride (1-18:1, 2-16:1)  (cytoplasm)
   Genes: IPT1

77. inositolphosphotransferase (PI (1-16:0, 2-18:1) MIPC-D (C26)) (r_3424)
   mannosylinositol phosphorylceramide D (C26) + 1-phosphatidyl-1D-myo-inositol (1-16:0, 2-18:1) -> inositol phosphomannosylinositol phosphoceramide D (C26) + diglyceride (1-16:0, 2-18:1)  (cytoplasm)
   Genes: IPT1

78. inositolphosphotransferase (PI (1-16:1, 2-18:1) MIPC-D (C26)) (r_3425)
   mannosylinositol phosphorylceramide D (C26) + 1-phosphatidyl-1D-myo-inositol (1-16:1, 2-18:1) -> inositol phosphomannosylinositol phosphoceramide D (C26) + diglyceride (1-16:1, 2-18:1)  (cytoplasm)
   Genes: IPT1

79. inositolphosphotransferase (PI (1-18:0, 2-18:1) MIPC-D (C26)) (r_3426)
   mannosylinositol phosphorylceramide D (C26) + 1-phosphatidyl-1D-myo-inositol (1-18:0, 2-18:1) -> inositol phosphomannosylinositol phosphoceramide D (C26) + diglyceride (1-18:0, 2-18:1)  (cytoplasm)
   Genes: IPT1

80. inositolphosphotransferase (PI (1-18:1, 2-18:1) MIPC-D (C26)) (r_3427)
   mannosylinositol phosphorylceramide D (C26) + 1-phosphatidyl-1D-myo-inositol (1-18:1, 2-18:1) -> inositol phosphomannosylinositol phosphoceramide D (C26) + diglyceride (1-18:1, 2-18:1)  (cytoplasm)
   Genes: IPT1

81. IPC synthase (PI (1-16:0, 2-18:1) ceramide-1 (C24)) (r_3432)
   ceramide-1 (C24) + 1-phosphatidyl-1D-myo-inositol (1-16:0, 2-18:1) -> inositol-P-ceramide A (C24) + diglyceride (1-16:0, 2-18:1)  (cytoplasm)
   Genes: KEI1 and AUR1

82. IPC synthase (PI (1-18:1, 2-18:1) ceramide-1 (C24)) (r_3435)
   ceramide-1 (C24) + 1-phosphatidyl-1D-myo-inositol (1-18:1, 2-18:1) -> inositol-P-ceramide A (C24) + diglyceride (1-18:1, 2-18:1)  (cytoplasm)
   Genes: KEI1 and AUR1

83. IPC synthase (PI (1-16:1, 2-16:1) ceramide-1 (C26)) (r_3437)
   ceramide-1 (C26) + 1-phosphatidyl-1D-myo-inositol (1-16:1, 2-16:1) -> inositol-P-ceramide A (C26) + diglyceride (1-16:1, 2-16:1)  (cytoplasm)
   Genes: KEI1 and AUR1